Steroid degradation - Salmonella enterica subsp. enterica serovar Heidelberg 41578
KEGG pathway seeh00984
Organism: Salmonella enterica subsp. enterica serovar Heidelberg 41578 (Prokaryotes > Bacteria > Enterobacteria > Salmonella)
Derived from the reference map by orthology, which does not show that the pathway is active here.
Class: Metabolism > Xenobiotics biodegradation and metabolism

[Reactions]
3-[(3aS,4S,5R,7aS)-5-Hydroxy-7a-methyl-1-oxooctahydro-1H-inden-4-yl]-3-oxopropanoyl-CoA => Acetyl-CoA + (3aS,4S,5R,7aS)-5-Hydroxy-7a-methyl-1-oxooctahydro-1H-indene-4-carboxyl-CoA. 3-[(3aS,4S,5R,7aS)-5-Hydroxy-7a-methyl-1-oxooctahydro-1H-inden-4-yl]-3-oxopropanoyl-CoA + CoA <=> (3aS,4S,5R,7aS)-5-Hydroxy-7a-methyl-1-oxooctahydro-1H-indene-4-carboxyl-CoA + Acetyl-CoA (R13479, EC 2.3.1.16). Catalysed by acetyl-CoA acyltransferase: fadA (SEEH1578_05990), fadI (SEEH1578_21220).
9-Carboxy-6-methyl-3,7-dioxononanoyl-CoA => Acetyl-CoA + 7-Carboxy-4-methyl-5-oxoheptanoyl-CoA. 9-Carboxy-6-methyl-3,7-dioxononanoyl-CoA + CoA <=> 7-Carboxy-4-methyl-5-oxoheptanoyl-CoA + Acetyl-CoA (R13483, EC 2.3.1.16). Catalysed by acetyl-CoA acyltransferase: fadA, fadI.
3,24-Dioxocholest-4-en-26-oyl-CoA => Propanoyl-CoA + 3-Oxochol-4-en-24-oyl-CoA. 3,24-Dioxocholest-4-en-26-oyl-CoA + CoA <=> 3-Oxochol-4-en-24-oyl-CoA + Propanoyl-CoA (R13467, EC 2.3.1.16). Catalysed by acetyl-CoA acyltransferase: fadA, fadI.
3,22-Dioxochol-4-en-24-oyl-CoA => Acetyl-CoA + 3-Oxopregnene-20-carboxyl-CoA. 3,22-Dioxochol-4-en-24-oyl-CoA + CoA <=> 3-Oxopregnene-20-carboxyl-CoA + Acetyl-CoA (R13471, EC 2.3.1.16). Catalysed by acetyl-CoA acyltransferase: fadA, fadI.
